Microbial metabolism in diverse environments - Candidatus Bodocaedibacter vickermanii
KEGG pathway pbal01120
Organism: Candidatus Bodocaedibacter vickermanii (Prokaryotes > Bacteria > Alphaproteobacteria > Bodocaedibacter)
Genes are placed on KEGG's reference pathway by orthology. The organism may not use every step.
Only part of this genome's gene assignments is listed here.
Class: Pathway map

Reductive pentose phosphate cycle (Calvin cycle) (module M00165, partly present)
Step 1: CO2 + D-Ribulose 1,5-bisphosphate <=> 3-Phospho-D-glycerate. Reaction R00024.
Step 2: 3-Phospho-D-glycerate <=> 3-Phospho-D-glyceroyl phosphate. ATP + 3-Phospho-D-glycerate <=> ADP + 3-Phospho-D-glyceroyl phosphate (R01512, EC 2.7.2.3). Catalysed by phosphoglycerate kinase: pgk (CPBP_00209).
Step 3: 3-Phospho-D-glyceroyl phosphate <=> D-Glyceraldehyde 3-phosphate. D-Glyceraldehyde 3-phosphate + Orthophosphate + NAD+ <=> 3-Phospho-D-glyceroyl phosphate + NADH + H+ (R01061, EC 1.2.1.12). Catalysed by glyceraldehyde 3-phosphate dehydrogenase (phosphorylating): gap (CPBP_01163).
Step 4: D-Glyceraldehyde 3-phosphate <=> Glycerone phosphate (R01015, EC 5.3.1.1). Catalysed by triosephosphate isomerase (TIM): tpiA (CPBP_00748).
Step 5: D-Glyceraldehyde 3-phosphate + Glycerone phosphate <=> D-Fructose 1,6-bisphosphate. D-Fructose 1,6-bisphosphate <=> Glycerone phosphate + D-Glyceraldehyde 3-phosphate (R01068, EC 4.1.2.13). Catalysed by fructose-bisphosphate aldolase, class I: fda (CPBP_00474).
Step 6: D-Fructose 1,6-bisphosphate <=> D-Fructose 6-phosphate. Reaction R00762.
Step 7: D-Fructose 6-phosphate + D-Glyceraldehyde 3-phosphate <=> D-Erythrose 4-phosphate + D-Xylulose 5-phosphate (R01067, EC 2.2.1.1). Catalysed by transketolase: tktA (CPBP_01161).
Step 8: D-Erythrose 4-phosphate + Glycerone phosphate <=> Sedoheptulose 1,7-bisphosphate. Sedoheptulose 1,7-bisphosphate <=> Glycerone phosphate + D-Erythrose 4-phosphate (R01829, EC 4.1.2.13). Catalysed by fructose-bisphosphate aldolase, class I: fda.
Step 9: From the product of step 7: D-Erythrose 4-phosphate + D-Fructose 6-phosphate <=> Sedoheptulose 7-phosphate + D-Glyceraldehyde 3-phosphate. Reaction R08575.
Step 10: From the product of step 8: Sedoheptulose 1,7-bisphosphate <=> Sedoheptulose 7-phosphate. Reaction R01845.
Step 11: Sedoheptulose 7-phosphate + D-Glyceraldehyde 3-phosphate <=> D-Ribose 5-phosphate + D-Xylulose 5-phosphate (R01641, EC 2.2.1.1). Catalysed by transketolase: tktA.
Step 12: D-Ribose 5-phosphate <=> D-Ribulose 5-phosphate (R01056, EC 5.3.1.6). Catalysed by ribose 5-phosphate isomerase B: ywlF (CPBP_00710).
Step 13: From the product of step 11: D-Xylulose 5-phosphate <=> D-Ribulose 5-phosphate. D-Ribulose 5-phosphate <=> D-Xylulose 5-phosphate (R01529, EC 5.1.3.1). Catalysed by ribulose-phosphate 3-epimerase: rpe (CPBP_00465).
Step 14: D-Ribulose 5-phosphate <=> D-Ribulose 1,5-bisphosphate. Reaction R01523.

Pentose phosphate pathway (Pentose phosphate cycle) (module M00004, partly present)
Step 1: beta-D-Glucose 6-phosphate <=> D-Glucono-1,5-lactone 6-phosphate. Reaction R02736 or R10907.
Step 2: D-Glucono-1,5-lactone 6-phosphate <=> 6-Phospho-D-gluconate. Reaction R02035.
Step 3: 6-Phospho-D-gluconate <=> D-Ribulose 5-phosphate. Reaction R01528 or R10221.
Step 4: D-Ribulose 5-phosphate <=> D-Xylulose 5-phosphate. Reaction R01529 (rpe), as in step 13 of module M00165.
Step 5: From the product of step 3: D-Ribulose 5-phosphate <=> D-Ribose 5-phosphate. Reaction R01056 (ywlF), as in step 12 of module M00165.
Step 6: D-Ribose 5-phosphate + D-Xylulose 5-phosphate <=> Sedoheptulose 7-phosphate + D-Glyceraldehyde 3-phosphate. Reaction R01641 (tktA), as in step 11 of module M00165.
Step 7: Sedoheptulose 7-phosphate + D-Glyceraldehyde 3-phosphate <=> D-Erythrose 4-phosphate + D-Fructose 6-phosphate. Reaction R08575.
Step 8: D-Erythrose 4-phosphate + D-Xylulose 5-phosphate <=> D-Fructose 6-phosphate + D-Glyceraldehyde 3-phosphate. Reaction R01067 (tktA), as in step 7 of module M00165.
Step 9: D-Fructose 6-phosphate <=> alpha-D-Glucose 6-phosphate. alpha-D-Glucose 6-phosphate <=> D-Fructose 6-phosphate (R13199, EC 5.3.1.9). Catalysed by glucose-6-phosphate isomerase: pgi (CPBP_00855).
Step 10: alpha-D-Glucose 6-phosphate <=> beta-D-Glucose 6-phosphate (R02739, EC 5.3.1.9). Catalysed by glucose-6-phosphate isomerase: pgi.

Further reactions
Acetyl-CoA <=> Malonyl-CoA. ATP + Acetyl-CoA + HCO3- <=> ADP + Orthophosphate + Malonyl-CoA (R00742, EC 6.4.1.2). Catalysed by acetyl-CoA carboxylase, biotin carboxylase subunit: accC (CPBP_00632); acetyl-CoA carboxylase carboxyl transferase subunit beta: accD (CPBP_01188); acetyl-CoA carboxylase biotin carboxyl carrier protein: accB (CPBP_00633).
3-Hydroxypropionyl-CoA <=> Propenoyl-CoA. 3-Hydroxypropionyl-CoA <=> Propenoyl-CoA + H2O (R03045, EC 4.2.1.17). Catalysed by enoyl-CoA hydratase: echA8 (CPBP_00410).
Succinate <=> Fumarate. Quinone + Succinate <=> Hydroquinone + Fumarate (R02164, EC 1.3.5.1). Catalysed by succinate dehydrogenase flavoprotein subunit: sdhA (CPBP_00847); succinate dehydrogenase iron-sulfur subunit: sdhB (CPBP_00846); succinate dehydrogenase cytochrome b subunit: CPBP_00849.
Fumarate <=> (S)-Malate. (S)-Malate <=> Fumarate + H2O (R01082, EC 4.2.1.2). Catalysed by fumarate hydratase, class II: fumC (CPBP_00957).
Crotonoyl-CoA <=> (S)-3-Hydroxybutanoyl-CoA. (S)-3-Hydroxybutanoyl-CoA <=> Crotonoyl-CoA + H2O (R03026, EC 4.2.1.17). Catalysed by enoyl-CoA hydratase: echA8.
Acetoacetyl-CoA <=> Acetyl-CoA. 2 Acetyl-CoA <=> CoA + Acetoacetyl-CoA (R00238, EC 2.3.1.9). Catalysed by acetyl-CoA C-acetyltransferase: thlA (CPBP_00279).
Oxaloacetate <=> (S)-Malate. (S)-Malate + NAD+ <=> Oxaloacetate + NADH + H+ (R00342, EC 1.1.1.37). Catalysed by malate dehydrogenase: mdh (CPBP_00789).
Succinate <=> Succinyl-CoA. ATP + Succinate + CoA <=> ADP + Orthophosphate + Succinyl-CoA (R00405, EC 6.2.1.5). Catalysed by succinyl-CoA synthetase alpha subunit: sucD (CPBP_00791); succinyl-CoA synthetase beta subunit: sucC (CPBP_00790).
2-Oxoglutarate <=> Isocitrate. Isocitrate + NADP+ <=> 2-Oxoglutarate + CO2 + NADPH + H+ (R00267, EC 1.1.1.42). Catalysed by isocitrate dehydrogenase: icd (CPBP_00256).
Isocitrate <=> cis-Aconitate. Isocitrate <=> cis-Aconitate + H2O (R01900, EC 4.2.1.3). Catalysed by aconitate hydratase A / 2-methylisocitrate dehydratase: acnA (CPBP_00363).
cis-Aconitate <=> Citrate. Citrate <=> cis-Aconitate + H2O (R01325, EC 4.2.1.3). Catalysed by aconitate hydratase A / 2-methylisocitrate dehydratase: acnA.
Acetoacetyl-CoA <=> (R)-3-Hydroxybutanoyl-CoA. (R)-3-Hydroxybutanoyl-CoA + NADP+ <=> Acetoacetyl-CoA + NADPH + H+ (R01977, EC 1.1.1.36). Catalysed by acetoacetyl-CoA reductase: phaB (CPBP_01222).
Oxaloacetate + Acetyl-CoA <=> Citrate. Citrate + CoA <=> Acetyl-CoA + H2O + Oxaloacetate (R00351, EC 2.3.3.1). Catalysed by citrate synthase: gltA (CPBP_01213).
Isocitrate <=> Oxalosuccinate. Isocitrate + NADP+ <=> Oxalosuccinate + NADPH + H+ (R01899, EC 1.1.1.42). Catalysed by isocitrate dehydrogenase: icd.
Oxalosuccinate <=> 2-Oxoglutarate. Oxalosuccinate <=> 2-Oxoglutarate + CO2 (R00268, EC 1.1.1.42). Catalysed by isocitrate dehydrogenase: icd.
L-Lysine <=> D-Lysine (R00460, EC 5.1.1.10). Catalysed by amino-acid racemase: racX (CPBP_00294).
Glycine <=> L-Serine. 5,10-Methylenetetrahydrofolate + Glycine + H2O <=> Tetrahydrofolate + L-Serine (R00945, EC 2.1.2.1). Catalysed by glycine hydroxymethyltransferase: glyA (CPBP_00711).
2-Phospho-D-glycerate <=> Phosphoenolpyruvate. 2-Phospho-D-glycerate <=> Phosphoenolpyruvate + H2O (R00658, EC 4.2.1.11). Catalysed by enolase 1/2/3: eno (CPBP_01153).
5-Carboxy-2-pentenoyl-CoA <=> (3S)-3-Hydroxyadipyl-CoA. 5-Carboxy-2-pentenoyl-CoA + H2O <=> (3S)-3-Hydroxyadipyl-CoA (R06942, EC 4.2.1.17). Catalysed by enoyl-CoA hydratase: echA8.
(3S)-3-Hydroxyadipyl-CoA <=> 3-Oxoadipyl-CoA. (3S)-3-Hydroxyadipyl-CoA + NAD+ <=> 3-Oxoadipyl-CoA + NADH + H+ (R06941, EC 1.1.1.157). Catalysed by 3-hydroxybutyryl-CoA dehydrogenase: hbd (CPBP_00542).
10-Formyltetrahydrofolate <=> 5,10-Methenyltetrahydrofolate. 5,10-Methenyltetrahydrofolate + H2O <=> 10-Formyltetrahydrofolate + H+ (R01655, EC 3.5.4.9). Catalysed by methylenetetrahydrofolate dehydrogenase (NADP+) / methenyltetrahydrofolate cyclohydrolase: folD (CPBP_00195).
5,10-Methenyltetrahydrofolate <=> 5,10-Methylenetetrahydrofolate. 5,10-Methylenetetrahydrofolate + NADP+ <=> 5,10-Methenyltetrahydrofolate + NADPH (R01220, EC 1.5.1.5). Catalysed by methylenetetrahydrofolate dehydrogenase (NADP+) / methenyltetrahydrofolate cyclohydrolase: folD.
(2R)-3-Sulfolactate <=> 3-Sulfopyruvate. (2R)-3-Sulfolactate + NAD+ <=> 3-Sulfopyruvate + NADH + H+ (R07136, EC 1.1.1.37). Catalysed by malate dehydrogenase: mdh.
L-Aspartate <=> 4-Phospho-L-aspartate. ATP + L-Aspartate <=> ADP + 4-Phospho-L-aspartate (R00480, EC 2.7.2.4). Catalysed by aspartate kinase: lysC (CPBP_00994).
4-Phospho-L-aspartate <=> L-Aspartate 4-semialdehyde. L-Aspartate 4-semialdehyde + Orthophosphate + NADP+ <=> 4-Phospho-L-aspartate + NADPH + H+ (R02291, EC 1.2.1.11). Catalysed by aspartate-semialdehyde dehydrogenase: asd2 (CPBP_00053).
D-Fructose 6-phosphate <=> D-Fructose 1,6-bisphosphate. ATP + D-Fructose 6-phosphate <=> ADP + D-Fructose 1,6-bisphosphate (R00756, EC 2.7.1.11). Catalysed by ATP-dependent phosphofructokinase / diphosphate-dependent phosphofructokinase: pfp (CPBP_00769).
(S)-Malate <=> Pyruvate + CO2. (S)-Malate + NADP+ <=> Pyruvate + CO2 + NADPH + H+ (R00216, EC 1.1.1.40). Catalysed by malate dehydrogenase (oxaloacetate-decarboxylating)(NADP+): maeB (CPBP_00230).
(Z)-But-2-ene-1,2,3-tricarboxylate <=> (2S,3R)-3-Hydroxybutane-1,2,3-tricarboxylate. (2S,3R)-3-Hydroxybutane-1,2,3-tricarboxylate <=> (Z)-But-2-ene-1,2,3-tricarboxylate + H2O (R04425, EC 4.2.1.99). Catalysed by aconitate hydratase A / 2-methylisocitrate dehydratase: acnA.
Pyruvate <=> Phosphoenolpyruvate. ATP + Pyruvate <=> ADP + Phosphoenolpyruvate (R00200, EC 2.7.1.40). Catalysed by pyruvate kinase: ttuE (CPBP_01041).
Pyruvate <=> Acetyl-CoA. Pyruvate + CoA + NAD+ <=> Acetyl-CoA + CO2 + NADH + H+ (R00209, EC 1.2.1.104). Catalysed by pyruvate dehydrogenase E1 component subunit alpha: acoA (CPBP_01175); pyruvate dehydrogenase E1 component subunit beta: bfmBAB (CPBP_01177); dihydrolipoyl dehydrogenase: lpd3 (CPBP_00904), CPBP_01068; pyruvate dehydrogenase E2 component (dihydrolipoyllysine-residue acetyltransferase): pdhC (CPBP_01184).
(S)-3-Hydroxybutanoyl-CoA <=> Acetoacetyl-CoA. (S)-3-Hydroxybutanoyl-CoA + NADP+ <=> Acetoacetyl-CoA + NADPH + H+ (R01976, EC 1.1.1.157). Catalysed by 3-hydroxybutyryl-CoA dehydrogenase: hbd.
L-Glutamate <=> 2-Oxoglutarate. L-Glutamate + NAD+ + H2O <=> 2-Oxoglutarate + Ammonia + NADH + H+ (R00243, EC 1.4.1.2). Catalysed by glutamate dehydrogenase: gdhB (CPBP_00337).
2-Oxoglutarate <=> Succinyl-CoA. 2-Oxoglutarate + CoA + NAD+ <=> Succinyl-CoA + CO2 + NADH + H+ (R08549, EC 1.2.1.105). Catalysed by 2-oxoglutarate dehydrogenase E1 component: sucA (CPBP_00792); dihydrolipoyl dehydrogenase: lpd3, CPBP_01068; 2-oxoglutarate dehydrogenase E2 component (dihydrolipoamide succinyltransferase): sucB (CPBP_00793).
L-Glutamate <=> L-Glutamyl-tRNA(Glu). tRNA(Glu) + L-Glutamate + ATP <=> L-Glutamyl-tRNA(Glu) + Diphosphate + AMP (R05578, EC 6.1.1.17). Catalysed by glutamyl-tRNA synthetase: gltX (CPBP_00547), gltX1 (CPBP_00997).
D-Fructose 6-phosphate <=> D-Fructose 1,6-bisphosphate. Diphosphate + D-Fructose 6-phosphate <=> Orthophosphate + D-Fructose 1,6-bisphosphate (R00764, EC 2.7.1.90). Catalysed by ATP-dependent phosphofructokinase / diphosphate-dependent phosphofructokinase: pfp.
L-Serine <=> 5,10-Methylenetetrahydromethanopterin. L-Serine + 5,6,7,8-Tetrahydromethanopterin <=> 5,10-Methylenetetrahydromethanopterin + Glycine + H2O (R09099, EC 2.1.2.1). Catalysed by glycine hydroxymethyltransferase: glyA.
2-Phospho-D-glycerate <=> 3-Phospho-D-glycerate (R01518, EC 5.4.2.12). Catalysed by 2,3-bisphosphoglycerate-independent phosphoglycerate mutase: gpmI (CPBP_00318).
alpha-D-Glucose 6-phosphate <=> beta-D-Fructose 6-phosphate (R02740, EC 5.3.1.9). Catalysed by glucose-6-phosphate isomerase: pgi.
L-Aspartate 4-semialdehyde <=> (2S,4S)-4-Hydroxy-2,3,4,5-tetrahydrodipicolinate. L-Aspartate 4-semialdehyde + Pyruvate <=> (2S,4S)-4-Hydroxy-2,3,4,5-tetrahydrodipicolinate + H2O (R10147, EC 4.3.3.7). Catalysed by 4-hydroxy-tetrahydrodipicolinate synthase: dapA (CPBP_00940).
D-Fructose 1-phosphate <=> Glycerone phosphate. D-Fructose 1-phosphate <=> Glycerone phosphate + D-Glyceraldehyde (R02568, EC 4.1.2.13). Catalysed by fructose-bisphosphate aldolase, class I: fda.
N-Succinyl-LL-2,6-diaminoheptanedioate <=> LL-2,6-Diaminoheptanedioate. N-Succinyl-LL-2,6-diaminoheptanedioate + H2O <=> Succinate + LL-2,6-Diaminoheptanedioate (R02734, EC 3.5.1.18). Catalysed by succinyl-diaminopimelate desuccinylase: dapE (CPBP_00948).
LL-2,6-Diaminoheptanedioate <=> meso-2,6-Diaminoheptanedioate (R02735, EC 5.1.1.7). Catalysed by diaminopimelate epimerase: dapF (CPBP_00552).
D-Allose 6-phosphate <=> D-Allulose 6-phosphate (R09030, EC 5.3.1.6). Catalysed by ribose 5-phosphate isomerase B: ywlF.
(2E)-5-Methylhexa-2,4-dienoyl-CoA <=> 3-Hydroxy-5-methylhex-4-enoyl-CoA. (2E)-5-Methylhexa-2,4-dienoyl-CoA + H2O <=> 3-Hydroxy-5-methylhex-4-enoyl-CoA (R08093, EC 4.2.1.17). Catalysed by enoyl-CoA hydratase: echA8.
O-Phospho-L-serine <=> 3-Phosphonooxypyruvate. O-Phospho-L-serine + 2-Oxoglutarate <=> 3-Phosphonooxypyruvate + L-Glutamate (R04173, EC 2.6.1.52). Catalysed by phosphoserine aminotransferase: serC (CPBP_00783).
2,3,4,5-Tetrahydrodipicolinate <=> (2S,4S)-4-Hydroxy-2,3,4,5-tetrahydrodipicolinate. 2,3,4,5-Tetrahydrodipicolinate + NAD+ + H2O <=> (2S,4S)-4-Hydroxy-2,3,4,5-tetrahydrodipicolinate + NADH + H+ (R04198, EC 1.17.1.8). Catalysed by 4-hydroxy-tetrahydrodipicolinate reductase: dapB (CPBP_00052).
2,3,4,5-Tetrahydrodipicolinate <=> (2S,4S)-4-Hydroxy-2,3,4,5-tetrahydrodipicolinate. 2,3,4,5-Tetrahydrodipicolinate + NADP+ + H2O <=> (2S,4S)-4-Hydroxy-2,3,4,5-tetrahydrodipicolinate + NADPH + H+ (R04199, EC 1.17.1.8). Catalysed by 4-hydroxy-tetrahydrodipicolinate reductase: dapB.
2,3,4,5-Tetrahydrodipicolinate <=> N-Succinyl-2-L-amino-6-oxoheptanedioate. Succinyl-CoA + 2,3,4,5-Tetrahydrodipicolinate + H2O <=> CoA + N-Succinyl-2-L-amino-6-oxoheptanedioate (R04365, EC 2.3.1.117). Catalysed by 2,3,4,5-tetrahydropyridine-2,6-dicarboxylate N-succinyltransferase: dapD (CPBP_00874).

Other genes on the map
fdxE (CPBP_00114): ferredoxin, 2Fe-2S [K04755]
